GCF_964246095.1 (pascalaldo/bigg_models_data): Transport (part 2 of 2)
Organism: an organism or community that the file does not name
148 reactions and 175 genes.
The model file names no subsystems; reactions are grouped by the subsystem or pathway that their identifiers have in BiGG, VMH, KEGG or MetaCyc, so a group may be only a fragment of its pathway.

- H+ [extracellular space] + L-Leucine [extracellular space] => H+ [cytosol] + L-Leucine [cytosol]. L leucine reversible transport via proton symport, encoded by CLOINNGCF_964246095_04265 or CLOINNGCF_964246095_16780 or (CLOINNGCF_964246095_04260 and CLOINNGCF_964246095_04265). MetaNetX MNXR101055.
- ATP [cytosol] + H2O [cytosol] + Lysine-glutamine-glycine tripeptide [extracellular space] => ADP [cytosol] + H+ [cytosol] + Lysine-glutamine-glycine tripeptide [cytosol] + Phosphate [cytosol]. Tripeptide transport, no gene assigned.
- ATP [cytosol] + H2O [cytosol] + Maltoheptaose [extracellular space] => ADP [cytosol] + H+ [cytosol] + Maltoheptaose [cytosol] + Phosphate [cytosol]. MALTHPabc, encoded by CLOINNGCF_964246095_04275. MetaNetX MNXR101352.
- ATP [cytosol] + H2O [cytosol] + Maltohexaose [extracellular space] => ADP [cytosol] + H+ [cytosol] + Maltohexaose [cytosol] + Phosphate [cytosol]. Maltohexaose transport via ABC system, encoded by CLOINNGCF_964246095_04120. MetaNetX MNXR101353.
- ATP [cytosol] + H2O [cytosol] + Maltotriose [extracellular space] => ADP [cytosol] + H+ [cytosol] + Maltotriose [cytosol] + Phosphate [cytosol]. Maltotriose transport via ABC system (EC 3.6.3), encoded by CLOINNGCF_964246095_04120. MetaNetX MNXR101358.
- ATP [cytosol] + H2O [cytosol] + Maltose [extracellular space] => ADP [cytosol] + H+ [cytosol] + Maltose [cytosol] + Phosphate [cytosol]. Maltose transport via ABC system (EC 3.6.3.19), encoded by CLOINNGCF_964246095_04120 or CLOINNGCF_964246095_04275 or (CLOINNGCF_964246095_03280 and CLOINNGCF_964246095_04135) or (CLOINNGCF_964246095_03840 and CLOINNGCF_964246095_03845 and CLOINNGCF_964246095_17700). Rhea 22132, 22133; MetaNetX MNXR101362.
- Maltose [extracellular space] + Phosphoenolpyruvate [cytosol] => Maltose 6'-phosphate [cytosol] + Pyruvate [cytosol]. Maltose transport via PEP:Pyr PTS, encoded by (CLOINNGCF_964246095_07800 and CLOINNGCF_964246095_08180) or (CLOINNGCF_964246095_12730 and CLOINNGCF_964246095_13745 and CLOINNGCF_964246095_17795) or (CLOINNGCF_964246095_13745 and CLOINNGCF_964246095_14695 and CLOINNGCF_964246095_17340 and CLOINNGCF_964246095_17795). MetaNetX MNXR101363.
- 2 H+ [extracellular space] + L-Lactate [cytosol] + L-Malate [extracellular space] + Sodium [cytosol] => 2 H+ [cytosol] + L-Lactate [extracellular space] + L-Malate [cytosol] + Sodium [extracellular space]. Malate HNa lactate antiporter, encoded by CLOINNGCF_964246095_17200. MetaNetX MNXR101369.
- L-Malate [extracellular space] + Sodium [extracellular space] => L-Malate [periplasm] + Sodium [periplasm]. Na+/malate symporter, no gene assigned. MetaNetX MNXR101368.
- H+ [extracellular space] + D-Mannose 1-phosphate [extracellular space] <=> H+ [cytosol] + D-Mannose 1-phosphate [cytosol]. MAN1P transport inout via proton symport, no gene assigned. MetaNetX MNXR101377.
- D-Mannose [extracellular space] + Phosphoenolpyruvate [cytosol] => D-Mannose 6-phosphate [cytosol] + Pyruvate [cytosol]. D-mannose transport via PEP:Pyr PTS, encoded by (CLOINNGCF_964246095_05215 and CLOINNGCF_964246095_08515) or (CLOINNGCF_964246095_05215 and CLOINNGCF_964246095_17615) or (CLOINNGCF_964246095_09505 and CLOINNGCF_964246095_12865) or (CLOINNGCF_964246095_02905 and CLOINNGCF_964246095_06940 and CLOINNGCF_964246095_06945) or (CLOINNGCF_964246095_06380 and CLOINNGCF_964246095_13745 and CLOINNGCF_964246095_17795) or (CLOINNGCF_964246095_13745 and CLOINNGCF_964246095_14705 and CLOINNGCF_964246095_17795) or (CLOINNGCF_964246095_13745 and CLOINNGCF_964246095_14710 and CLOINNGCF_964246095_17795) or (CLOINNGCF_964246095_13745 and CLOINNGCF_964246095_14715 and CLOINNGCF_964246095_17795) or (CLOINNGCF_964246095_04365 and CLOINNGCF_964246095_05705 and CLOINNGCF_964246095_08315 and CLOINNGCF_964246095_11580) or (CLOINNGCF_964246095_05790 and CLOINNGCF_964246095_11055 and CLOINNGCF_964246095_17295 and CLOINNGCF_964246095_17980) or (CLOINNGCF_964246095_13745 and CLOINNGCF_964246095_17340 and CLOINNGCF_964246095_17620 and CLOINNGCF_964246095_17795) or (CLOINNGCF_964246095_14610 and CLOINNGCF_964246095_14615 and CLOINNGCF_964246095_14620 and CLOINNGCF_964246095_14630). MetaNetX MNXR101401.
- ATP [cytosol] + H2O [cytosol] + L-Methionine Sulfoxide [extracellular space] => ADP [cytosol] + H+ [cytosol] + L-Methionine Sulfoxide [cytosol] + Phosphate [cytosol]. L-Methionine S-oxide transport via ABC system, encoded by CLOINNGCF_964246095_02775.
- ATP [cytosol] + H2O [cytosol] + L-methionine-R-sulfoxide [extracellular space] => ADP [cytosol] + H+ [cytosol] + L-methionine-R-sulfoxide [cytosol] + Phosphate [cytosol]. L-Methionine R-oxide transport via ABC system, encoded by CLOINNGCF_964246095_02775.
- ATP [cytosol] + H2O [cytosol] + L methionine R oxide [extracellular space] => ADP [cytosol] + H+ [cytosol] + L methionine R oxide [cytosol] + Phosphate [cytosol]. L methionine R oxide transport via ABC system, encoded by CLOINNGCF_964246095_02785 or CLOINNGCF_964246095_16460. MetaNetX MNXR101487.
- ATP [cytosol] + H2O [cytosol] + L Methionine S oxide [extracellular space] => ADP [cytosol] + H+ [cytosol] + L Methionine S oxide [cytosol] + Phosphate [cytosol]. L methionine S oxide transport via ABC system, encoded by CLOINNGCF_964246095_02785 or CLOINNGCF_964246095_16460. MetaNetX MNXR101482.
- ATP [cytosol] + H2O [cytosol] + L-Methionine [extracellular space] => ADP [cytosol] + H+ [cytosol] + L-Methionine [cytosol] + Phosphate [cytosol]. L-methionine transport via ABC system, encoded by CLOINNGCF_964246095_02785 or CLOINNGCF_964246095_09575 or CLOINNGCF_964246095_09580 or CLOINNGCF_964246095_16460 or CLOINNGCF_964246095_17850 or (CLOINNGCF_964246095_02775 and CLOINNGCF_964246095_17850) or (CLOINNGCF_964246095_02780 and CLOINNGCF_964246095_02785). Rhea 29779, 29780; MetaNetX MNXR101489.
- Magnesium [cytosol] <=> Magnesium [extracellular space]. Magnesium transport in/out via permease (no H+), encoded by CLOINNGCF_964246095_02265 or CLOINNGCF_964246095_10850 or CLOINNGCF_964246095_14150 or CLOINNGCF_964246095_16690 or CLOINNGCF_964246095_20225. Rhea 29827, 29828; MetaNetX MNXR101507.
- D-Mannitol [extracellular space] + Phosphoenolpyruvate [cytosol] => D-Mannitol 1-phosphate [cytosol] + Pyruvate [cytosol]. Mannitol transport via PEP:Pyr PTS, encoded by (CLOINNGCF_964246095_04505 and CLOINNGCF_964246095_05685) or (CLOINNGCF_964246095_13745 and CLOINNGCF_964246095_17795) or (CLOINNGCF_964246095_04505 and CLOINNGCF_964246095_13745 and CLOINNGCF_964246095_17795) or (CLOINNGCF_964246095_04500 and CLOINNGCF_964246095_05685 and CLOINNGCF_964246095_13745 and CLOINNGCF_964246095_17795). MetaNetX MNXR101677.
- ATP [cytosol] + H2O [cytosol] + Manganese [extracellular space] => ADP [cytosol] + H+ [cytosol] + Manganese [cytosol] + Phosphate [cytosol]. Manganese transport via ABC system (EC 3.6.3.35), encoded by CLOINNGCF_964246095_12180 or CLOINNGCF_964246095_15545. Rhea 17365, 17366; MetaNetX MNXR101680.
- ATP [cytosol] + H2O [cytosol] + Molybdate [extracellular space] => ADP [cytosol] + H+ [cytosol] + Molybdate [cytosol] + Phosphate [cytosol]. Molybdate transport via ABC system (EC 3.6.3.29), encoded by CLOINNGCF_964246095_04550 or CLOINNGCF_964246095_09810 or CLOINNGCF_964246095_11650. Rhea 22020, 22021; MetaNetX MNXR101689.
- ATP [cytosol] + H2O [cytosol] + Methanesulfonate [extracellular space] => ADP [cytosol] + H+ [cytosol] + Methanesulfonate [cytosol] + Phosphate [cytosol]. Methanesulfonate transport via ABC system, encoded by CLOINNGCF_964246095_14520. MetaNetX MNXR101741.
- 2 H+ [extracellular space] + Sodium [cytosol] => 2 H+ [cytosol] + Sodium [extracellular space]. Sodium proton antiporter (H:NA is 2), encoded by CLOINNGCF_964246095_18305. Rhea 29251, 29252; MetaNetX MNXR101915.
- ATP [cytosol] + H2O [cytosol] + Phosphate [extracellular space] => ADP [cytosol] + H+ [cytosol] + 2 Phosphate [cytosol]. Phosphate transport via ABC system (EC 3.6.3.27), encoded by CLOINNGCF_964246095_00470 or CLOINNGCF_964246095_00475 or CLOINNGCF_964246095_00480 or CLOINNGCF_964246095_05575 or CLOINNGCF_964246095_18910 or (CLOINNGCF_964246095_00465 and CLOINNGCF_964246095_00480). Rhea 24440, 24441; MetaNetX MNXR102870.
- ATP [cytosol] + H2O [cytosol] + Diphosphate [extracellular space] => ADP [cytosol] + H+ [cytosol] + Phosphate [cytosol] + Diphosphate [cytosol]. Diphosphate transport in via ABC system, encoded by CLOINNGCF_964246095_05575. MetaNetX MNXR103111.
- ATP [cytosol] + H2O [cytosol] + Proline-histidine-glutamine tripeptide [extracellular space] => ADP [cytosol] + H+ [cytosol] + Phosphate [cytosol] + Proline-histidine-glutamine tripeptide [cytosol]. Tripeptide Opp3 transport, encoded by CLOINNGCF_964246095_11240.
- ATP [cytosol] + H2O [cytosol] + L-Proline [extracellular space] => ADP [cytosol] + H+ [cytosol] + Phosphate [cytosol] + L-Proline [cytosol]. L-proline transport via ABC system, encoded by CLOINNGCF_964246095_08430 or CLOINNGCF_964246095_09575 or CLOINNGCF_964246095_09580 or CLOINNGCF_964246095_16460 or (CLOINNGCF_964246095_06720 and CLOINNGCF_964246095_08435). Rhea 29815, 29816; MetaNetX MNXR103210.
- ATP [cytosol] + H2O [cytosol] + Putrescine [extracellular space] => ADP [cytosol] + H+ [cytosol] + Phosphate [cytosol] + Putrescine [cytosol]. Putrescine transport via ABC system (EC 3.6.3.31), encoded by CLOINNGCF_964246095_00880 or CLOINNGCF_964246095_09995 or CLOINNGCF_964246095_17105 or (CLOINNGCF_964246095_16350 and CLOINNGCF_964246095_17105) or (CLOINNGCF_964246095_16350 and CLOINNGCF_964246095_17570) or (CLOINNGCF_964246095_16340 and CLOINNGCF_964246095_16345 and CLOINNGCF_964246095_16350). Rhea 29995, 29996; MetaNetX MNXR103338.
- Agmatine [periplasm] + Putrescine [cytosol] <=> Agmatine [cytosol] + Putrescine [periplasm]. Agmatine/putrescine antiporter (periplasm), no gene assigned. MetaNetX MNXR95553.
- H+ [extracellular space] + Raffinose [extracellular space] => H+ [cytosol] + Raffinose [cytosol]. Raffinose transport in via proton symport, no gene assigned. MetaNetX MNXR103416.
- H+ [extracellular space] + Riboflavin C17H20N4O6 [extracellular space] => H+ [cytosol] + Riboflavin C17H20N4O6 [cytosol]. Riboflavin transport in via proton symport, encoded by CLOINNGCF_964246095_16285 or (CLOINNGCF_964246095_17060 and CLOINNGCF_964246095_17065 and CLOINNGCF_964246095_17070). MetaNetX MNXR104030.
- ATP [cytosol] + H2O [cytosol] + L-Rhamnose [extracellular space] => ADP [cytosol] + H+ [cytosol] + Phosphate [cytosol] + L-Rhamnose [cytosol]. L-rhamnose transport (ATP-dependent), encoded by CLOINNGCF_964246095_13730 and CLOINNGCF_964246095_13735. MetaNetX MNXR104040.
- Phosphoenolpyruvate [cytosol] + Salicin [extracellular space] => Pyruvate [cytosol] + Salicin 6-phosphate [cytosol]. Salicin transport via PEP:Pyr PTS, encoded by CLOINNGCF_964246095_06765 or (CLOINNGCF_964246095_13745 and CLOINNGCF_964246095_17795) or (CLOINNGCF_964246095_04665 and CLOINNGCF_964246095_13745 and CLOINNGCF_964246095_17795). MetaNetX MNXR104266.
- ATP [cytosol] + H2O [cytosol] + Serine-glutamine-glycine tripeptide [extracellular space] => ADP [cytosol] + H+ [cytosol] + Phosphate [cytosol] + Serine-glutamine-glycine tripeptide [cytosol]. Tripeptide transport, encoded by CLOINNGCF_964246095_11240.
- ATP [cytosol] + H2O [cytosol] + Iron bound extracellular staphyloferrin B [extracellular space] => ADP [cytosol] + Fe2+ [cytosol] + H+ [cytosol] + Phosphate [cytosol] + Staphyloferrin B [cytosol]. Siderophore Mediated Iron Acquisition: Staphyloferrin A transport via ABC, encoded by CLOINNGCF_964246095_01095.
- ATP [cytosol] + H2O [cytosol] + Iron bound extracellular staphyloferrin A [extracellular space] => ADP [cytosol] + Fe2+ [cytosol] + H+ [cytosol] + Phosphate [cytosol] + Staphyloferrin A [cytosol]. Siderophore Mediated Iron Acquisition: Staphyloferrin B transport via ABC, encoded by CLOINNGCF_964246095_01095.
- ATP [cytosol] + H2O [cytosol] + Staphyloferrin A [cytosol] => ADP [cytosol] + H+ [cytosol] + Phosphate [cytosol] + Staphyloferrin A [extracellular space]. Siderophore Mediated Iron Acquisition: Staphyloferrin A export, encoded by CLOINNGCF_964246095_01095.
- Staphyloferrin A [cytosol] => Staphyloferrin A [extracellular space]. STFRNAt, encoded by CLOINNGCF_964246095_16315.
- H+ [extracellular space] + Sulfate [extracellular space] => H+ [cytosol] + Sulfate [cytosol]. Sulfate transport in via proton symport, encoded by CLOINNGCF_964246095_10740. Rhea 28574, 28575; MetaNetX MNXR104466.
- ATP [cytosol] + H2O [cytosol] + Spermidine [extracellular space] => ADP [cytosol] + H+ [cytosol] + Phosphate [cytosol] + Spermidine [cytosol]. Spermidine transport via ABC system (EC 3.6.3.31), encoded by CLOINNGCF_964246095_09995 or CLOINNGCF_964246095_16340 or CLOINNGCF_964246095_16350 or (CLOINNGCF_964246095_16350 and CLOINNGCF_964246095_17105) or (CLOINNGCF_964246095_16350 and CLOINNGCF_964246095_17570). Rhea 29999, 30000; MetaNetX MNXR104494.
- ATP [cytosol] + H2O [cytosol] + Sucrose [periplasm] => ADP [cytosol] + H+ [cytosol] + Phosphate [cytosol] + Sucrose [cytosol]. Sucrose ABC transporter (periplasm), encoded by CLOINNGCF_964246095_04135 and CLOINNGCF_964246095_04275. MetaNetX MNXR104639.
- Phosphoenolpyruvate [cytosol] + Sucrose [extracellular space] => Pyruvate [cytosol] + Sucrose 6-phosphate [cytosol]. Sucrose transport via PEP:Pyr PTS, encoded by (CLOINNGCF_964246095_13745 and CLOINNGCF_964246095_17795) or (CLOINNGCF_964246095_13745 and CLOINNGCF_964246095_17340 and CLOINNGCF_964246095_17795). MetaNetX MNXR104643.
- ATP [cytosol] + H2O [cytosol] + Sulfate [extracellular space] => ADP [cytosol] + H+ [cytosol] + Phosphate [cytosol] + Sulfate [cytosol]. Sulfate transport via ABC system (EC 3.6.3.25), encoded by CLOINNGCF_964246095_09995 or CLOINNGCF_964246095_11650 or CLOINNGCF_964246095_17105. Rhea 10192, 10193; MetaNetX MNXR104655.
- ATP [cytosol] + H2O [cytosol] + Taurine [extracellular space] => ADP [cytosol] + H+ [cytosol] + Phosphate [cytosol] + Taurine [cytosol]. Taurine transport via ABC system (EC 3.6.3.36), encoded by CLOINNGCF_964246095_06720 or CLOINNGCF_964246095_09810 or CLOINNGCF_964246095_14520. Rhea 14613, 14614; MetaNetX MNXR104732.
- ATP [cytosol] + H2O [cytosol] + Trehalose [extracellular space] => ADP [cytosol] + H+ [cytosol] + Phosphate [cytosol] + Trehalose [cytosol]. Trehalose  transport via ABC system, encoded by CLOINNGCF_964246095_04275. MetaNetX MNXR104930.
- Phosphoenolpyruvate [cytosol] + Trehalose [extracellular space] => Pyruvate [cytosol] + Alpha,alpha'-Trehalose 6-phosphate [cytosol]. Trehalose transport via PEP:Pyr PTS (EC 2.7.1.69), encoded by CLOINNGCF_964246095_13745 and CLOINNGCF_964246095_17795. MetaNetX MNXR104931.
- ATP [cytosol] + H2O [cytosol] + Thiosulfate [extracellular space] => ADP [cytosol] + H+ [cytosol] + Phosphate [cytosol] + Thiosulfate [cytosol]. Thiosulfate transport via ABC system (EC 3.6.3.25), encoded by CLOINNGCF_964246095_11650. Rhea 29871, 29872; MetaNetX MNXR104964.
- H+ [periplasm] + Tetradecanoate (n-C14:0) [periplasm] => H+ [cytosol] + Tetradecanoate (n-C14:0) [cytosol]. Tetradecanoate transport via proton symport, no gene assigned. MetaNetX MNXR104971.
- H+ [extracellular space] + Uracil [extracellular space] => H+ [cytosol] + Uracil [cytosol]. Uracil transport in via proton symport, encoded by CLOINNGCF_964246095_10445. Rhea 29239, 29240; MetaNetX MNXR105148.
- ATP [cytosol] + H2O [cytosol] + L-Valine [extracellular space] => ADP [cytosol] + H+ [cytosol] + Phosphate [cytosol] + L-Valine [cytosol]. L-valine transport via ABC system, encoded by CLOINNGCF_964246095_09575 or CLOINNGCF_964246095_09580 or CLOINNGCF_964246095_16460 or (CLOINNGCF_964246095_11260 and CLOINNGCF_964246095_11265 and CLOINNGCF_964246095_11270 and CLOINNGCF_964246095_11275 and CLOINNGCF_964246095_11280). Rhea 29803, 29804; MetaNetX MNXR105187.
- H+ [extracellular space] + L-Valine [extracellular space] => H+ [cytosol] + L-Valine [cytosol]. L valine reversible transport via proton symport, encoded by CLOINNGCF_964246095_04265 or CLOINNGCF_964246095_16780 or (CLOINNGCF_964246095_04260 and CLOINNGCF_964246095_04265). MetaNetX MNXR105188.
- H+ [extracellular space] + Xanthine [extracellular space] => H+ [cytosol] + Xanthine [cytosol]. Xanthine transport in via proton symport, encoded by CLOINNGCF_964246095_12200. Rhea 29663, 29664; MetaNetX MNXR105227.
- ATP [cytosol] + H2O [cytosol] + D-Xylose [extracellular space] => ADP [cytosol] + H+ [cytosol] + Phosphate [cytosol] + D-Xylose [cytosol]. D-xylose transport via ABC system, encoded by (CLOINNGCF_964246095_01460 and CLOINNGCF_964246095_01470) or (CLOINNGCF_964246095_13725 and CLOINNGCF_964246095_13730 and CLOINNGCF_964246095_13735). Rhea 29899, 29900; MetaNetX MNXR105268.
- H+ [extracellular space] + D-Xylose [extracellular space] => H+ [cytosol] + D-Xylose [cytosol]. D-xylose transport in via proton symport, encoded by CLOINNGCF_964246095_04140. Rhea 28959, 28960; MetaNetX MNXR105271.
- ATP [cytosol] + H2O [cytosol] + Zinc [extracellular space] => ADP [cytosol] + H+ [cytosol] + Phosphate [cytosol] + Zinc [cytosol]. Zinc transport via ABC system (EC 3.6.3.5), encoded by CLOINNGCF_964246095_02665 or CLOINNGCF_964246095_13685 or CLOINNGCF_964246095_13800 or CLOINNGCF_964246095_14185 or (CLOINNGCF_964246095_02665 and CLOINNGCF_964246095_19925) or (CLOINNGCF_964246095_04550 and CLOINNGCF_964246095_13715). Rhea 29795, 29796; MetaNetX MNXR105281.
- Folate [extracellular space] => Folate [cytosol]. Facilitated diffusion, encoded by CLOINNGCF_964246095_17060 and CLOINNGCF_964246095_17065 and CLOINNGCF_964246095_17070. MetaNetX MNXR105408.
- R Acetoin [extracellular space] + ATP [cytosol] + H2O [cytosol] => R Acetoin [cytosol] + ADP [cytosol] + H+ [cytosol] + Phosphate [cytosol]. Acetoin transport via ABC system, encoded by CLOINNGCF_964246095_02185 or (CLOINNGCF_964246095_02180 and CLOINNGCF_964246095_12695 and CLOINNGCF_964246095_19940). MetaNetX MNXR95424.
- R Acetoin [cytosol] + ATP [cytosol] + H2O [cytosol] => R Acetoin [extracellular space] + ADP [cytosol] + H+ [cytosol] + Phosphate [cytosol]. Acetoin efflux  via ABC system, encoded by CLOINNGCF_964246095_02180 and CLOINNGCF_964246095_12695 and CLOINNGCF_964246095_19940. MetaNetX MNXR95425.
- ATP [cytosol] + Choline [extracellular space] + H2O [cytosol] => ADP [cytosol] + Choline [cytosol] + H+ [cytosol] + Phosphate [cytosol]. Choline transport via ABC system, encoded by CLOINNGCF_964246095_02495 or CLOINNGCF_964246095_08430 or CLOINNGCF_964246095_13575 or (CLOINNGCF_964246095_08430 and CLOINNGCF_964246095_16230 and CLOINNGCF_964246095_16235). Rhea 38715, 38716; MetaNetX MNXR96691.
- ATP [cytosol] + Choline [cytosol] + H2O [cytosol] => ADP [cytosol] + Choline [extracellular space] + H+ [cytosol] + Phosphate [cytosol]. T00114b, no gene assigned.
- Co2+ [cytosol] <=> Co2+ [extracellular space]. Cobalt (Co+2) transport via diffusion (extracellular to cytoplasm), encoded by CLOINNGCF_964246095_10850 or CLOINNGCF_964246095_14150 or CLOINNGCF_964246095_16690. Rhea 28578, 28579; MetaNetX MNXR96821.
- ATP [cytosol] + Co2+ [extracellular space] + H2O [cytosol] => ADP [cytosol] + Co2+ [cytosol] + H+ [cytosol] + Phosphate [cytosol]. Cobalt transport via ABC system, encoded by CLOINNGCF_964246095_03690 or (CLOINNGCF_964246095_04550 and CLOINNGCF_964246095_13715) or (CLOINNGCF_964246095_17060 and CLOINNGCF_964246095_17065 and CLOINNGCF_964246095_17070). Rhea 32779, 32780; MetaNetX MNXR96862.
- ATP [cytosol] + Copper [extracellular space] + H2O [cytosol] => ADP [cytosol] + Copper [cytosol] + H+ [cytosol] + Phosphate [cytosol]. Copper transport via ABC system (EC 3.6.3.4), encoded by CLOINNGCF_964246095_03990 or CLOINNGCF_964246095_14750. Rhea 10376, 10377; MetaNetX MNXR96952.
- ATP [cytosol] + Copper [cytosol] + H2O [cytosol] => ADP [cytosol] + Copper [extracellular space] + H+ [cytosol] + Phosphate [cytosol]. Copper export via ATPase (EC 3.6.3.4), encoded by CLOINNGCF_964246095_10070 or CLOINNGCF_964246095_14750. Rhea 10376, 10377; MetaNetX MNXR96950.
- ATP [cytosol] + H2O [cytosol] + D-Methionine [extracellular space] => ADP [cytosol] + H+ [cytosol] + D-Methionine [cytosol] + Phosphate [cytosol]. D-methionine transport via ABC system, encoded by CLOINNGCF_964246095_02785 or CLOINNGCF_964246095_16460 or CLOINNGCF_964246095_17850 or (CLOINNGCF_964246095_02775 and CLOINNGCF_964246095_17850) or (CLOINNGCF_964246095_02775 and CLOINNGCF_964246095_17865) or (CLOINNGCF_964246095_02780 and CLOINNGCF_964246095_02785). Rhea 29767, 29768; MetaNetX MNXR101472.
- H+ [extracellular space] + D-Methionine [cytosol] => H+ [cytosol] + D-Methionine [extracellular space]. Methionine antiporter, encoded by CLOINNGCF_964246095_17900.
- ATP [cytosol] + H2O [cytosol] + Nickel [extracellular space] => ADP [cytosol] + H+ [cytosol] + Nickel [cytosol] + Phosphate [cytosol]. Nickel transport via ABC system (EC 3.6.3.24), encoded by CLOINNGCF_964246095_04550 or CLOINNGCF_964246095_17865 or (CLOINNGCF_964246095_04550 and CLOINNGCF_964246095_13715) or (CLOINNGCF_964246095_08500 and CLOINNGCF_964246095_13800). Rhea 15557, 15558; MetaNetX MNXR101959.
- Nickel [cytosol] <=> Nickel [extracellular space]. Nickel transport in/out via permease(noH+), encoded by CLOINNGCF_964246095_10850. Rhea 29831, 29832; MetaNetX MNXR101958.
- ATP [cytosol] + H2O [cytosol] + D-Ribose [extracellular space] => ADP [cytosol] + H+ [cytosol] + Phosphate [cytosol] + D-Ribose [cytosol]. D-ribose transport via ABC system (EC 3.6.3.17), encoded by CLOINNGCF_964246095_01465 or CLOINNGCF_964246095_01470 or CLOINNGCF_964246095_04275 or CLOINNGCF_964246095_19925 or (CLOINNGCF_964246095_01470 and CLOINNGCF_964246095_17685) or (CLOINNGCF_964246095_01460 and CLOINNGCF_964246095_01470 and CLOINNGCF_964246095_17685) or (CLOINNGCF_964246095_03840 and CLOINNGCF_964246095_03845 and CLOINNGCF_964246095_17700). Rhea 29903, 29904; MetaNetX MNXR104034.
- ATP [cytosol] + H2O [cytosol] + D-Ribose [cytosol] => ADP [cytosol] + H+ [cytosol] + Phosphate [cytosol] + D-Ribose [extracellular space]. D ribose transport out via ABC system, encoded by CLOINNGCF_964246095_01470 and CLOINNGCF_964246095_17685. Rhea 29903, 29904; MetaNetX MNXR104035.
Boundary reactions, extracellular space, both ways: Guanosine 3 phosphate; 4-Hydroxy-benzyl alcohol; L Arabinitol; Coenzyme A; Chloride.
Boundary reactions, cytosol, both ways: Arsenite; Hydrogen; Phenylethyl alcohol.
Boundary reactions, cytosol, leaves the system: Staphyloferrin B.